One subsystem of AGORA2 Escherichia coli EPECa14, a genome-scale metabolic model of Escherichia coli EPECa14, version 2.01: 32 reactions and 36 genes.

1. acyl-CoA dehydrogenase (Isobutiryl-CoA), EC 1.3.8.1
   2 isobutyryl-CoA(4-) + O2 → 2 2-Methylprop-2-enoyl-CoA + 2 H2O  (cytosol)
   Genes: ECEPECA14_RS24380

2. (2S)-alpha-Leucine 2,3-aminomutase
   L-leucine ⇌ (3R)-beta-Leucine  (cytosol)
   Genes: ECEPECA14_RS18455

3. dihydroxy-acid dehydratase (2,3-dihydroxy-3-methylbutanoate), EC 4.2.1.9
   (R)-2,3-Dihydroxy-3-methylbutanoate → 3-methyl-2-oxobutanoate + H2O  (cytosol)
   Genes: 670893.4.2756.peg

4. 3-methyl-2-oxobutanoate synthase, EC 2.3.3.13, 4.1.3.12
   3-Carboxy-3-hydroxy-4-methylpentanoate + CoA + H+ ⇌ 3-methyl-2-oxobutanoate + Acetyl-CoA + H2O  (cytosol)
   Genes: 670893.4.294.peg

5. Valine Transaminase, EC 2.6.1.42, 2.6.1.6
   2-Oxoglutarate + L-valine ⇌ 3-methyl-2-oxobutanoate + L-glutamate  (cytosol)
   Genes: 670893.4.2755_18.peg

6. Valine-pyruvate aminotransferase, reversible, EC 2.6.1.66
   Pyruvate + L-valine ⇌ 3-methyl-2-oxobutanoate + L-alanine  (cytosol)
   Genes: 670893.4.2532.peg

7. Isoleucine Transaminase, EC 2.6.1.42
   2-Oxoglutarate + L-isoleucine ⇌ 3-methyl-2-oxopentanoate + L-glutamate  (cytosol)
   Genes: 670893.4.2755_18.peg

8. 2-oxoisovalerate dehydrogenase (acylating; 3-methyl-2-oxopentanoate), EC 1.2.1.25
   3-methyl-2-oxopentanoate + CoA + NAD+ → 2-methylbutanoyl-CoA(4-) + CO2 + NADH  (cytosol)

9. (S)-2-methylbutanoyl-CoA:oxygen 2,3-oxidoreductase, EC 1.3.8.1
   2 2-methylbutanoyl-CoA(4-) + O2 → 2 2-methylcrotonoyl-CoA(4-) + 2 H2O  (cytosol)
   Genes: ECEPECA14_RS24380

10. Leucine Transaminase, EC 2.6.1.42, 2.6.1.6, 2.6.1.67
   2-Oxoglutarate + L-leucine ⇌ 4-methyl-2-oxopentanoate + L-glutamate  (cytosol)
   Genes: 670893.4.2755_18.peg

11. 2-oxoisovalerate dehydrogenase (acylating; 4-methyl-2-oxopentaoate), EC 1.2.1.25
   4-methyl-2-oxopentanoate + CoA + NAD+ ⇌ CO2 + Isovaleryl-CoA + NADH  (cytosol)

12. 3 hydroxyisobutyrate dehydrogenase, EC 1.1.1.31
   3-hydroxy-2-methylpropanoate + NAD+ → 2-methyl-3-oxopropanoate + H+ + NADH  (cytosol)
   Genes: ECEPECA14_RS18100 or ECEPECA14_RS12700

13. (2R,3S)-3-methylmalate:NAD+ oxidoreductase
   D-erythro-3-Methylmalate + NAD+ → 2-Oxobutanoate + CO2 + NADH  (cytosol)
   Genes: 670893.4.295.peg

14. (S)-2-Aceto-2-hydroxybutanoate pyruvate-lyase (carboxylating), EC 2.2.1.6
   2-Oxobutanoate + Hydroxy ethyl Thiamin diphosphate ⇌ (S)-2-Aceto-2-hydroxybutanoate + Thiamine diphosphate  (cytosol)
   Genes: 670893.4.2657_7.peg or 670893.4.2658_6.peg or 670893.4.2753_6.peg or 670893.4.2754_7.peg or 670893.4.289_7.peg or 670893.4.290_6.peg

15. (S)-2-Aceto-2-hydroxybutanoate isomerase, EC 1.1.1.86, 5.4.99.3
   (S)-2-Aceto-2-hydroxybutanoate ⇌ (R)-3-Hydroxy-3-methyl-2-oxopentanoate  (cytosol)
   Genes: (WP_000024951.1 or ECEPECA14_RS13050) or (ECEPECA14_RS13050 or WP_000024951.1)

16. (R)-2,3-Dihydroxy-3-methylpentanoate:NADP+ oxidoreductase, EC 1.1.1.86
   (R)-2,3-Dihydroxy-3-methylpentanoate + NADP+ ⇌ (R)-3-Hydroxy-3-methyl-2-oxopentanoate + H+ + NADPH  (cytosol)
   Genes: (ECEPECA14_RS13050 or WP_000024951.1) or (ECEPECA14_RS13050 or WP_000024951.1)

17. ketol-acid reductoisomerase (2-Acetolactate), EC 1.1.1.86
   (S)-2-Aceto-2-hydroxybutanoate + H+ + NADPH ⇌ (R)-2,3-Dihydroxy-3-methylpentanoate + NADP+  (cytosol)
   Genes: 670893.4.2759.peg

18. Dihydroxy-acid dehydratase (2,3-dihydroxy-3-methylpentanoate), EC 4.2.1.9
   (R)-2,3-Dihydroxy-3-methylpentanoate → 3-methyl-2-oxopentanoate + H2O  (cytosol)
   Genes: 670893.4.2756.peg

19. pyruvatethiamin diphosphate acetaldehydetransferase, EC 2.2.1.6
   H+ + Pyruvate + Thiamine diphosphate → CO2 + Hydroxy ethyl Thiamin diphosphate  (cytosol)
   Genes: ((ECEPECA14_RS13520 or ECEPECA14_RS13080 or ECEPECA14_RS23630) and (WP_001252744.1 or ECEPECA14_RS23635 or ECEPECA14_RS13075 or ECEPECA14_RS13525)) or (ECEPECA14_RS23805 or WP_000003820.1) or WP_000168497.1

20. 2-Acetolactate pyruvate-lyase (carboxylating), EC 2.2.1.6
   (S)-2-Acetolactate + Thiamine diphosphate ⇌ Hydroxy ethyl Thiamin diphosphate + Pyruvate  (cytosol)
   Genes: 670893.4.2657_7.peg or 670893.4.2658_6.peg or 670893.4.2753_6.peg or 670893.4.2754_7.peg or 670893.4.289_7.peg or 670893.4.290_6.peg

21. acetolactate synthase, EC 2.2.1.6
   H+ + 2 Pyruvate → (S)-2-Acetolactate + CO2  (cytosol)
   Genes: WP_000168497.1

22. (S)-2-Acetolactate isomerase, EC 5.4.99.3, 1.1.1.86
   (S)-2-Acetolactate ⇌ 2-Oxo-3-hydroxyisovalerate  (cytosol)
   Genes: 670893.4.2759.peg

23. ketol-acid reductoisomerase (2,3-dihydroxy-3-methylbutanoate), EC 1.1.1.86
   (R)-2,3-Dihydroxy-3-methylbutanoate + NADP+ ⇌ 2-Oxo-3-hydroxyisovalerate + H+ + NADPH  (cytosol)
   Genes: 670893.4.2759.peg

24. ketol-acid reductoisomerase (2,3-dihydroxy-3-methylbutanoate), EC 1.1.1.86
   (R)-2,3-Dihydroxy-3-methylbutanoate + NADP+ ⇌ (S)-2-Acetolactate + H+ + NADPH  (cytosol)
   Genes: 670893.4.2759.peg

25. Lipoamide synthase, EC 1.2.4.1
   S-Acetyldihydrolipoamide + Thiamine diphosphate → Hydroxy ethyl Thiamin diphosphate + lipoamide  (cytosol)
   Genes: WP_000003820.1 or ECEPECA14_RS23805

26. 3-isopropylmalate dehydrogenase (EC 1.1.1.85)
   3-Carboxy-2-hydroxy-4-methylpentanoate + NAD+ ⇌ 3-Carboxy-4-methyl-2-oxopentanoate + H+ + NADH  (cytosol)
   Genes: 670893.4.295.peg

27. 2-Oxo-4-methyl-3-carboxypentanoate decarboxylation, EC 1.1.1.85
   3-Carboxy-4-methyl-2-oxopentanoate + H+ → 4-methyl-2-oxopentanoate + CO2  (cytosol)

28. 3-isopropylmalate dehydratase, EC 4.2.1.33
   3-Carboxy-2-hydroxy-4-methylpentanoate ⇌ 2-Isopropylmaleate + H2O  (cytosol)
   Genes: 670893.4.296_15.peg or 670893.4.297_16.peg

29. 2-isopropylmalate hydratase, EC 4.2.1.33
   2-Isopropylmaleate + H2O ⇌ 3-Carboxy-3-hydroxy-4-methylpentanoate  (cytosol)
   Genes: 670893.4.296_15.peg or 670893.4.297_16.peg

30. 2-Methylacetyl-CoA thiolase, EC 2.3.1.16
   2-methylacetoacetyl-CoA(4-) + CoA → Acetyl-CoA + Propanoyl-CoA  (cytosol)
   Genes: ECEPECA14_RS12705 or ECEPECA14_RS18095 or WP_000438727.1 or WP_000352631.1

31. Methylmalonyl Coenzyme A Decarboxylase, EC 4.1.1.9
   H+ + (S)-methylmalonyl-CoA(5-) → CO2 + Propanoyl-CoA  (cytosol)
   Genes: WP_000122080.1 or ECEPECA14_RS10760

32. (2R,3S)-2-methylmalyl-CoA hydro-lyase (2-methylfumaryl-CoA-forming)
   L-erythro-3-Methylmalyl-CoA ⇌ H2O + H+ + Mesaconyl-CoA  (cytosol)
   Genes: ECEPECA14_RS18100 or ECEPECA14_RS12700

Subsystem: Valine, leucine, and isoleucine metabolism